One subsystem of GCA_900447045.1 (dienerlab/2026_strain_course), a genome-scale metabolic model of an organism or community that the file does not name: 4 reactions and 23 genes.

reaction | equation | compartment | EC | gene rule | PMID
ATP:D-tagatose-6-phosphate 1-phosphotransferase | ATP + D-Tagatose 6-phosphate => H+ + ADP + D-Tagatose 1,6-biphosphate | cytosol | 2.7.1.11 | UAWH01000005_1_41 or UAWH01000005_1_754 | -
D-tagatose 1,6-bisphosphate D-glyceraldehyde-3-phosphate-lyase (glycerone-phosphate-forming) | D-Tagatose 1,6-biphosphate <=> Glycerone-phosphate + Glyceraldehyde3-phosphate | cytosol | 4.1.2.40 | (UAWH01000005_1_303 or UAWH01000005_1_617) and UAWH01000005_1_588 | -
Lactose 6-phosphate 6-phosphogalactohydrolase | H2O + Lactose-6-phosphate => beta-D-Glucose + 6-Phospho-D-galactose | cytosol | 3.2.1.85 | UAWH01000005_1_277 or UAWH01000005_1_342 or UAWH01000005_1_357 or UAWH01000005_1_436 or UAWH01000005_1_97 or UAWH01000014_1_1048 or UAWH01000014_1_1067 or UAWH01000014_1_1170 or UAWH01000014_1_1174 or UAWH01000014_1_298 or UAWH01000014_1_393 or UAWH01000014_1_516 or UAWH01000014_1_882 or UAWH01000015_1_117 or UAWH01000015_1_76 or UAWH01000016_1_253 or UAWH01000017_1_132 or UAWH01000018_1_222 | -
6-phospho-beta-galactosidase | H2O + Lactose-6-phosphate => D-Glucose + 6-Phospho-D-galactose | cytosol | 3.2.1.85 | UAWH01000005_1_277 or UAWH01000005_1_342 or UAWH01000005_1_357 or UAWH01000005_1_436 or UAWH01000005_1_97 or UAWH01000014_1_1048 or UAWH01000014_1_1067 or UAWH01000014_1_1170 or UAWH01000014_1_1174 or UAWH01000014_1_298 or UAWH01000014_1_393 or UAWH01000014_1_516 or UAWH01000014_1_882 or UAWH01000015_1_117 or UAWH01000015_1_76 or UAWH01000016_1_253 or UAWH01000017_1_132 or UAWH01000018_1_222 | -

Genes: UAWH01000005_1_303, UAWH01000005_1_617, UAWH01000005_1_588, UAWH01000005_1_41, UAWH01000005_1_754, UAWH01000005_1_277, UAWH01000005_1_342, UAWH01000005_1_357, UAWH01000005_1_436, UAWH01000005_1_97, UAWH01000014_1_1048, UAWH01000014_1_1067, UAWH01000014_1_1170, UAWH01000014_1_1174, UAWH01000014_1_298, UAWH01000014_1_393, UAWH01000014_1_516, UAWH01000014_1_882, UAWH01000015_1_117, UAWH01000015_1_76, UAWH01000016_1_253, UAWH01000017_1_132, UAWH01000018_1_222

Subsystem: lactose and galactose degradation I